Cardiolipin Biosynthesis CL(i-13:0/a-17:0/i-14:0/a-21:0) (SMP0056058, PW056976)

Organism: Homo sapiens
Category: Disease

Reactions and transport:
1. NADH + Dihydroxyacetone phosphate + Hydrogen Ion => NAD + Glycerol 3-phosphate; catalysed by Glycerol-3-phosphate dehydrogenase [NAD(+)], cytoplasmic (GPD1)
2. Isotridecanoyl-CoA + Glycerol 3-phosphate => Coenzyme A + LPA(i-13:0/0:0); catalysed by Glycerol-3-phosphate acyltransferase 1, mitochondrial (GPAM)
3. Anteisoheptadecanoyl-CoA + LPA(i-13:0/0:0) => Coenzyme A + PA(i-13:0/a-17:0); catalysed by 1-acyl-sn-glycerol-3-phosphate acyltransferase epsilon (AGPAT5)
4. Cytidine triphosphate + PA(i-13:0/a-17:0) => CDP-DG(i-13:0/a-17:0) + Pyrophosphate; catalysed by Phosphatidate cytidylyltransferase 2 (CDS2); EC 2.7.7.41
5. CDP-DG(i-13:0/a-17:0) + Glycerol 3-phosphate => Cytidine monophosphate + PGP(i-13:0/a-17:0); catalysed by CDP-diacylglycerol--glycerol-3-phosphate 3-phosphatidyltransferase, mitochondrial (PGS1); EC 2.7.8.5
6. Water + PGP(i-13:0/a-17:0) => PG(i-13:0/a-17:0) + Phosphate; catalysed by Phosphatidylglycerophosphatase and protein-tyrosine phosphatase 1 (PTPMT1)
7. CDP-DG(i-14:0/a-21:0) + PG(i-13:0/a-17:0) => Cytidine monophosphate + CL(i-13:0/a-17:0/i-14:0/a-21:0); catalysed by Cardiolipin synthase (CRLS1)

Linked pathways:
Glycolysis via Dihydroxyacetone phosphate

Proteins:
Phosphatidate cytidylyltransferase 2 (CDS2, O95674); Cardiolipin synthase (CRLS1, Q9UJA2); CDP-diacylglycerol--glycerol-3-phosphate 3-phosphatidyltransferase, mitochondrial (PGS1, Q32NB8); Glycerol-3-phosphate acyltransferase 1, mitochondrial (GPAM, Q9HCL2); Glycerol-3-phosphate dehydrogenase [NAD(+)], cytoplasmic (GPD1, P21695); Phosphatidylglycerophosphatase and protein-tyrosine phosphatase 1 (PTPMT1, Q8WUK0); 1-acyl-sn-glycerol-3-phosphate acyltransferase epsilon (AGPAT5, Q9NUQ2)

Metabolites:
Anteisoheptadecanoyl-CoA; CDP-DG(i-13:0/a-17:0); CDP-DG(i-14:0/a-21:0); CL(i-13:0/a-17:0/i-14:0/a-21:0); Coenzyme A; Cytidine monophosphate; Cytidine triphosphate; Dihydroxyacetone phosphate; Glycerol 3-phosphate; Hydrogen Ion; Isotridecanoyl-CoA; LPA(i-13:0/0:0); NAD; NADH; PA(i-13:0/a-17:0); PG(i-13:0/a-17:0); PGP(i-13:0/a-17:0); Phosphate; Pyrophosphate; Water

Summary:
Cardiolipin (CL) is an important component of the inner mitochondrial membrane where it constitutes about 20% of the total lipid composition. It is essential for the optimal function of numerous enzymes that are involved in mitochondrial energy metabolism. (Wikipedia) Cardiolipin biosynthesis occurs mainly in the mitochondria, but there also exists an alternative synthesis route for CDP-diacylglycerol that takes place in the endoplasmic reticulum. This second route may supplement this pathway. All membrane-localized enzymes are coloured dark green in the image. First, dihydroxyacetone phosphate (or glycerone phosphate) from glycolysis is used by the cytosolic enzyme glycerol-3-phosphate dehydrogenase [NAD(+)] to synthesize sn-glycerol 3-phosphate. Second, the mitochondrial outer membrane enzyme glycerol-3-phosphate acyltransferase esterifies an acyl-group to the sn-1 position of sn-glycerol 3-phosphate to form 1-acyl-sn-glycerol 3-phosphate (lysophosphatidic acid or LPA). Third, the enzyme 1-acyl-sn-glycerol-3-phosphate acyltransferase converts LPA into phosphatidic acid (PA or 1,2-diacyl-sn-glycerol 3-phosphate) by esterifying an acyl-group to the sn-2 position of the glycerol backbone. PA is then transferred to the inner mitochondrial membrane to continue cardiolipin synthesis. Fourth, magnesium-dependent phosphatidate cytidylyltransferase catalyzes the conversion of PA into CDP-diacylglycerol. Fifth, CDP-diacylglycerol--glycerol-3-phosphate 3-phosphatidyltransferase synthesizes phosphatidylglycerophosphate (PGP). Sixth, phosphatidylglycerophosphatase and protein-tyrosine phosphatase dephosphorylates PGP to form phosphatidylglycerol (PG). Last, cardiolipin synthase catalyzes the synthesis of cardiolipin by transferring a phosphatidyl group from a second CDP-diacylglycerol to PG. It requires a divalent metal cation cofactor. Newly synthesized cardiolipins undergo remodeling, a process carried out by the enzyme tafazzin. A mutated tafazzin gene disrupts this post-synthetic remodeling and causes Barth syndrome (BTHS), an X-linked human disease (PMID: 16973164). BTHS patients seem to lack acyl specificity and consequently, many potential cardiolipin species can exist (PMID: 16226238).

References:
PMID 16678169, PMID 21173190, PMID 22409430, PMID 18238778, PMID 16460752, PMID 24549054, PMID 7772607, PMID 14702039, PMID 17974005